# Chloroalkane and chloroalkene degradation - Vibrio cholerae O1 El Tor FJ147
KEGG pathway vcf00625
Organism: Vibrio cholerae O1 El Tor FJ147 (Prokaryotes > Bacteria > other Gammaproteobacteria > Vibrio)
Genes are placed on KEGG's reference pathway by orthology. The organism may not use every step.
Class: Metabolism > Xenobiotics biodegradation and metabolism

[Reactions]
trans-3-Chloro-2-propene-1-ol => trans-3-Chloroallyl aldehyde. trans-3-Chloro-2-propene-1-ol + NAD+ <=> trans-3-Chloroallyl aldehyde + NADH + H+ (R05233, EC 1.1.1.1). Catalysed by acetaldehyde dehydrogenase / alcohol dehydrogenase: IR04_15305.
cis-3-Chloro-2-propene-1-ol => cis-3-Chloroallyl aldehyde. cis-3-Chloro-2-propene-1-ol + NAD+ <=> cis-3-Chloroallyl aldehyde + NADH + H+ (R05234, EC 1.1.1.1). Catalysed by acetaldehyde dehydrogenase / alcohol dehydrogenase: IR04_15305.
